Riboflavin metabolism in Buchnera aphidicola str. Ak (Acyrthosiphon kondoi)
Subsystem of KBase model GCF_000225445.1, a genome-scale metabolic model of Buchnera aphidicola str. Ak (Acyrthosiphon kondoi). It holds 9 reactions and 7 genes.
The model file names no subsystems; reactions are grouped by the subsystem or pathway that their identifiers have in BiGG, VMH, KEGG or MetaCyc, so a group may be only a fragment of its pathway.

1. D-ribulose 5-phosphate formate-lyase (L-3,4-dihydroxybutan-2-one 4-phosphate-forming) (rxn05040_c0), EC 4.1.99.12
   D-Ribulose5-phosphate → Formate + H+ + 3-4-dihydroxy-2-butanone4-phosphate  (cytosol)
   Genes: BAKON_RS01375 and BAKON_RS00305

2. 5-amino-6-(D-ribitylamino)uracil butanedionetransferase (rxn03080_c0), EC 2.5.1.78
   4--1-D-Ribitylamino-5-aminouracil + 3-4-dihydroxy-2-butanone4-phosphate ⇌ 2 H2O + Phosphate + H+ + 6-7-Dimethyl-8--1-D-ribityllumazine  (cytosol)
   Genes: BAKON_RS02335

3. 6,7-Dimethyl-8-(1-D-ribityl)lumazine:6,7-dimethyl-8-(1-D-ribityl)lumazine 2,3-butanediyltransferase (rxn00048_c0), EC 2.5.1.9
   H+ + 2 6-7-Dimethyl-8--1-D-ribityllumazine → Riboflavin + 4--1-D-Ribitylamino-5-aminouracil  (cytosol)
   Genes: BAKON_RS00570

4. ATP:riboflavin 5'-phosphotransferase (rxn00392_c0), EC 2.7.1.26
   ATP + Riboflavin ⇌ ADP + FMN + H+  (cytosol)
   Genes: BAKON_RS00755

5. ATP:FMN adenylyltransferase (rxn00122_c0), EC 2.7.7.2
   ATP + FMN → PPi + FAD  (cytosol)
   Genes: BAKON_RS00755

6. GTP 7,8-8,9-dihydrolase (diphosphate-forming) (rxn00300_c0), EC 3.5.4.25
   3 H2O + GTP → PPi + Formate + 3 H+ + 2,5-Diamino-6-(5'-phosphoribosylamino)-4-pyrimidineone  (cytosol)
   Genes: BAKON_RS01375

7. 2,5-Diamino-6-hydroxy-4-(5-phosphoribosylamino)-pyrimidine 2-aminohydrolase (rxn02475_c0), EC 3.5.4.26
   H2O + H+ + 2,5-Diamino-6-(5'-phosphoribosylamino)-4-pyrimidineone → NH3 + 5-Amino-6--5-phosphoribosylaminouracil  (cytosol)
   Genes: BAKON_RS02350 and BAKON_RS02345

8. 5-amino-6-(5-phosphoribitylamino)uracil:NADP+ 1'-oxidoreductase (rxn02474_c0), EC 1.1.1.193
   NADP + 5-Amino-6--5-phosphoribitylaminouracil ⇌ NADPH + H+ + 5-Amino-6--5-phosphoribosylaminouracil  (cytosol)
   Genes: BAKON_RS02350 and BAKON_RS02345

9. pyrimidine phosphatase (rxn05039_c0), EC 3.1.3.-, 3.1.3.104
   H2O + 5-Amino-6--5-phosphoribitylaminouracil → Phosphate + 4--1-D-Ribitylamino-5-aminouracil  (cytosol)

Genes: BAKON_RS01375, BAKON_RS00305, BAKON_RS00755, BAKON_RS02335, BAKON_RS00570, BAKON_RS02350, BAKON_RS02345